Transport, Inner Membrane in Achromobacter xylosoxidans (part 1 of 2)
Subsystem of Achromobacter xylosoxidans GCA_900010105.1 (cristalzucsd/Achromobacter_xylosoxidans), a genome-scale metabolic model of Achromobacter xylosoxidans. It holds 257 reactions and 214 genes.
The model file names no subsystems; reactions are grouped by the subsystem or pathway that their identifiers have in BiGG, VMH, KEGG or MetaCyc, so a group may be only a fragment of its pathway.

- Phosphoenolpyruvate [cytoplasm] + Sucrose [periplasm] -> Pyruvate [cytoplasm] + Sucrose 6-phosphate [cytoplasm]. Sucrose transport via PEP:Pyr  (periplasm), encoded by G_CUR81285__46__1.
- Pyruvate [periplasm] + H+ [periplasm] <-> H+ [cytoplasm] + Pyruvate [cytoplasm]. Pyruvate reversible transport via proton symport (periplasm), no gene assigned.
- ATP [cytoplasm] + H2O [cytoplasm] + Taurine [periplasm] -> H+ [cytoplasm] + ADP [cytoplasm] + Phosphate [cytoplasm] + Taurine [cytoplasm]. Taurine transport via ABC system (periplasm) (EC 3.6.3.36), encoded by G_CUR81334__46__1 or G_CUR81332__46__1 or G_CUR82225__46__1 or G_CUR81158__46__1 or G_CUR81159__46__1.
- H+ [periplasm] + 2-Oxoglutarate [periplasm] <-> 2-Oxoglutarate [cytoplasm] + H+ [cytoplasm]. 2-oxoglutarate reversible transport via symport (periplasm), encoded by G_CUR82095__46__1 or G_CUR82095__46__1 or G_CUR78900__46__1.
- Phosphoenolpyruvate [cytoplasm] + Trehalose [periplasm] -> Alpha,alpha'-Trehalose 6-phosphate [cytoplasm] + Pyruvate [cytoplasm]. Trehalose transport via PEP:Pyr PTS (periplasm) (EC 2.7.1.69), encoded by G_CUR80773__46__1.
- L-Valine [periplasm] + ATP [cytoplasm] + H2O [cytoplasm] -> H+ [cytoplasm] + ADP [cytoplasm] + Phosphate [cytoplasm] + L-Valine [cytoplasm]. L-valine transport via ABC system (periplasm), encoded by (G_CUR74234__46__1 or G_CUR80942__46__1 or G_CUR80942__46__1 or G_CUR80865__46__1 or G_CUR82017__46__1 or G_CUR79164__46__1 or G_CUR79128__46__1) and (G_CUR80941__46__1 or G_CUR80864__46__1 or G_CUR82018__46__1 or G_CUR82809__46__1 or G_CUR79165__46__1 or G_CUR79129__46__1) and (G_CUR80940__46__1 or G_CUR82019__46__1 or G_CUR79166__46__1) and (G_CUR80939__46__1 or G_CUR82020__46__1 or G_CUR79167__46__1) and (G_CUR80938__46__1 or G_CUR80927__46__1).
- H+ [periplasm] + Acetoacetate [periplasm] <-> H+ [cytoplasm] + Acetoacetate [cytoplasm]. Acetoacetate transport via proton symport  (periplasm), encoded by G_CUR79146__46__1.
- Phosphoenolpyruvate [cytoplasm] + N-Acetyl-D-mannosamine [periplasm] -> N-Acetyl-D-mannosamine 6-phosphate [cytoplasm] + Pyruvate [cytoplasm]. N-acetyl-D-mannosamine transport via PTS  (periplasm), no gene assigned.
- H+ [periplasm] + Adenine [periplasm] <-> H+ [cytoplasm] + Adenine [cytoplasm]. Adenine transport via proton symport (reversible) (periplasm), encoded by G_CUR79228__46__1 or G_CUR80823__46__1 or G_CUR80823__46__1.
- CO2 [periplasm] <-> CO2 [cytoplasm]. CO2 transporter via diffusion (periplasm), spontaneous (no gene).
- ATP [cytoplasm] + H2O [cytoplasm] + L-Alanine [periplasm] -> H+ [cytoplasm] + ADP [cytoplasm] + Phosphate [cytoplasm] + L-Alanine [cytoplasm]. L-alanine transport via ABC system (periplasm), encoded by (G_CUR74234__46__1 or G_CUR80942__46__1 or G_CUR80942__46__1 or G_CUR80865__46__1 or G_CUR82017__46__1 or G_CUR79164__46__1 or G_CUR79128__46__1) and (G_CUR80941__46__1 or G_CUR80864__46__1 or G_CUR82018__46__1 or G_CUR82809__46__1 or G_CUR79165__46__1 or G_CUR79129__46__1) and (G_CUR80940__46__1 or G_CUR82019__46__1 or G_CUR79166__46__1) and (G_CUR80939__46__1 or G_CUR82020__46__1 or G_CUR79167__46__1) and (G_CUR80938__46__1 or G_CUR80927__46__1).
- Nicotinate [periplasm] -> Nicotinate [cytoplasm]. Nicotinic acid uptake (periplasm), no gene assigned.
- H+ [periplasm] + Cytosine [periplasm] -> H+ [cytoplasm] + Cytosine [cytoplasm]. Cytosine transport in via proton symport (periplasm), no gene assigned.
- Acetaldehyde [periplasm] <-> Acetaldehyde [cytoplasm]. Acetaldehyde reversible transport (periplasm), spontaneous (no gene).
- ATP [cytoplasm] + Butanesulfonate [periplasm] + H2O [cytoplasm] -> H+ [cytoplasm] + ADP [cytoplasm] + Phosphate [cytoplasm] + Butanesulfonate [cytoplasm]. Butanesulfonate transport via ABC system (periplasm), encoded by (G_CUR77584__46__1 and G_CUR77596__46__1 and G_CUR77601__46__1) or (G_CUR81334__46__1 and G_CUR81332__46__1 and (G_CUR81333__46__1 or G_CUR81333__46__1)).
- H+ [periplasm] + Butyrate (n-C4:0) [periplasm] <-> H+ [cytoplasm] + Butyrate (n-C4:0) [cytoplasm]. Butyrate transport via proton symport, reversible (periplasm), encoded by G_CUR79146__46__1.
- H+ [periplasm] + Phenylacetaldehyde [periplasm] <-> H+ [cytoplasm] + Phenylacetaldehyde [cytoplasm]. Phenylacetaldehyde reversible transport via proton symport (periplasm), no gene assigned.
- Isethionic acid [periplasm] + ATP [cytoplasm] + H2O [cytoplasm] -> H+ [cytoplasm] + ADP [cytoplasm] + Phosphate [cytoplasm] + Isethionic acid [cytoplasm]. Isethionate transport via ABC system (periplasm), encoded by (G_CUR81334__46__1 and G_CUR81332__46__1 and (G_CUR81333__46__1 or G_CUR81333__46__1)) or (G_CUR77584__46__1 and G_CUR77596__46__1 and G_CUR77601__46__1) or G_CUR81158__46__1.
- Sodium [periplasm] + Myo-Inositol [periplasm] -> Myo-Inositol [cytoplasm] + Sodium [cytoplasm]. Na+/myo-inositol symporter (periplasm), no gene assigned.
- Formaldehyde [periplasm] <-> Formaldehyde [cytoplasm]. Formaldehyde transport via diffusion (periplasm), spontaneous (no gene).
- H+ [periplasm] + L-Lactate [periplasm] <-> H+ [cytoplasm] + L-Lactate [cytoplasm]. L-lactate reversible transport via proton symport (periplasm), no gene assigned.
- 3 H+ [periplasm] + L-Malate [periplasm] -> 3 H+ [cytoplasm] + L-Malate [cytoplasm]. Malate transport via proton symport (3 H) (periplasm), encoded by G_CUR75943__46__1 or G_CUR78931__46__1 or G_CUR75873__46__1 or G_CUR78015__46__1 or G_CUR81354__46__1.
- L-Malate [periplasm] + Succinate [cytoplasm] <-> Succinate [periplasm] + L-Malate [cytoplasm]. Succinate:malate antiporter (periplasm), no gene assigned.
- 2 H+ [periplasm] + Succinate [periplasm] -> 2 H+ [cytoplasm] + Succinate [cytoplasm]. Succinate transport via proton symport (2 H) (periplasm), encoded by G_CUR80119__46__1 or G_CUR79942__46__1.
- Fumarate [periplasm] + Succinate [cytoplasm] <-> Succinate [periplasm] + Fumarate [cytoplasm]. Succinate:fumarate antiporter (periplasm), no gene assigned.
- Fumarate [periplasm] <-> Fumarate [cytoplasm]. Fumarate transport via diffusion in (periplasm), encoded by G_CUR82810__46__1.
- Succinate [periplasm] <-> Succinate [cytoplasm]. Succinate transport via diffusion in (periplasm), encoded by G_CUR82810__46__1.
- Citrate [periplasm] + Succinate [cytoplasm] -> Succinate [periplasm] + Citrate [cytoplasm]. Citrate transport via succinate antiport (periplasm), encoded by G_CUR78986__46__1.
- L-tartrate [periplasm] + Succinate [cytoplasm] <-> L-tartrate [cytoplasm] + Succinate [periplasm]. Tartrate/succinate antiporter (periplasm), encoded by G_CUR78986__46__1.
- NMN [periplasm] -> NMN [cytoplasm]. NMN permease (periplasm), encoded by G_CUR80392__46__1 or G_CUR74476__46__1.
- (R)-Pantothenate [periplasm] + Sodium [periplasm] -> (R)-Pantothenate [cytoplasm] + Sodium [cytoplasm]. Pantothenate sodium symporter (periplasm), no gene assigned.
- ATP [cytoplasm] + H2O [cytoplasm] + D-Methionine [periplasm] -> H+ [cytoplasm] + D-Methionine [cytoplasm] + ADP [cytoplasm] + Phosphate [cytoplasm]. D-methionine transport via ABC system (periplasm), encoded by ((G_CUR77606__46__1 or G_CUR77587__46__1 or G_CUR76329__46__1 or G_CUR80957__46__1 or G_CUR82173__46__1 or G_CUR79108__46__1 or G_CUR78990__46__1) and (G_CUR77591__46__1 or G_CUR76334__46__1 or G_CUR76334__46__1)) or G_CUR77589__46__1 or G_CUR76331__46__1 or G_CUR82171__46__1.
- ATP [cytoplasm] + L-Isoleucine [periplasm] + H2O [cytoplasm] -> H+ [cytoplasm] + ADP [cytoplasm] + Phosphate [cytoplasm] + L-Isoleucine [cytoplasm]. L-isoleucine transport via ABC system (periplasm), encoded by (G_CUR74234__46__1 or G_CUR80942__46__1 or G_CUR80942__46__1 or G_CUR80865__46__1 or G_CUR82017__46__1 or G_CUR79164__46__1 or G_CUR79128__46__1) and (G_CUR80941__46__1 or G_CUR80864__46__1 or G_CUR82018__46__1 or G_CUR82809__46__1 or G_CUR79165__46__1 or G_CUR79129__46__1) and (G_CUR80940__46__1 or G_CUR82019__46__1 or G_CUR79166__46__1) and (G_CUR80939__46__1 or G_CUR82020__46__1 or G_CUR79167__46__1) and (G_CUR80938__46__1 or G_CUR80927__46__1).
- Putrescine [periplasm] + ATP [cytoplasm] + H2O [cytoplasm] -> H+ [cytoplasm] + ADP [cytoplasm] + Phosphate [cytoplasm] + Putrescine [cytoplasm]. Putrescine transport via ABC system (periplasm) (EC 3.6.3.31), encoded by (G_CUR73843__46__1 and G_CUR73841__46__1 and G_CUR73846__46__1 and G_CUR73838__46__1) or (G_CUR80103__46__1 and (G_CUR80102__46__1 or G_CUR80848__46__1) and G_CUR80100__46__1 and G_CUR80101__46__1).
- Putrescine [periplasm] + Ornithine [cytoplasm] <-> Ornithine [periplasm] + Putrescine [cytoplasm]. Putrescine/ornithine antiporter (periplasm), encoded by G_CUR76107__46__1.
- ATP [cytoplasm] + Ornithine [periplasm] + H2O [cytoplasm] -> H+ [cytoplasm] + ADP [cytoplasm] + Phosphate [cytoplasm] + Ornithine [cytoplasm]. Ornithine transport via ABC system (periplasm) (EC 3.6.3.21), encoded by G_CUR81986__46__1 and G_CUR79761__46__1 and G_CUR79762__46__1.
- Crotonobetaine [periplasm] + ATP [cytoplasm] + H2O [cytoplasm] -> H+ [cytoplasm] + Crotonobetaine [cytoplasm] + ADP [cytoplasm] + Phosphate [cytoplasm]. Crotonobetaine transport via ABC system (periplasm), encoded by (G_CUR82802__46__1 or G_CUR75076__46__1) and G_CUR82788__46__1.
- Glycerol [cytoplasm] <-> Glycerol [periplasm]. Glycerol transport via channel (periplasm), no gene assigned.
- H2O [periplasm] <-> H2O [cytoplasm]. H2O transport via diffusion (periplasm), encoded by G_CUR81944__46__1.
- Sodium [periplasm] + L-Glutamate [periplasm] -> L-Glutamate [cytoplasm] + Sodium [cytoplasm]. Na+/glutamate symport (periplasm), encoded by G_CUR76578__46__1.
- 4-Aminobutanoate [cytoplasm] + L-Glutamate [periplasm] <-> 4-Aminobutanoate [periplasm] + L-Glutamate [cytoplasm]. 4-aminobutyrate/glutamate antiport (periplasm), encoded by G_CUR79767__46__1.
- H+ [periplasm] + 4-Aminobutanoate [periplasm] -> H+ [cytoplasm] + 4-Aminobutanoate [cytoplasm]. 4-aminobutyrate transport in via proton symport (periplasm), encoded by G_CUR82349__46__1.
- H+ [periplasm] + L-Glutamate [periplasm] <-> H+ [cytoplasm] + L-Glutamate [cytoplasm]. L-glutamate transport via proton symport, reversible (periplasm), encoded by G_CUR80119__46__1.
- D-Glyceraldehyde [periplasm] <-> D-Glyceraldehyde [cytoplasm]. Glyceraldehyde facilitated diffusion (periplasm), encoded by G_CUR81944__46__1.
- H+ [periplasm] + D-Galacturonate [periplasm] <-> H+ [cytoplasm] + D-Galacturonate [cytoplasm]. D-galacturonate transport via proton symport, reversible (periplasm), encoded by G_CUR79238__46__1 or G_CUR79473__46__1.
- Urea [periplasm] <-> Urea [cytoplasm]. Urea transport via facilitate diffusion (periplasm), encoded by G_CUR81326__46__1.
- H+ [periplasm] + Xanthine [periplasm] -> H+ [cytoplasm] + Xanthine [cytoplasm]. Xanthine transport in via proton symport (periplasm), encoded by G_CUR79228__46__1.
- H+ [periplasm] + Glycolate [periplasm] <-> H+ [cytoplasm] + Glycolate [cytoplasm]. Glycolate transport via proton symport, reversible (periplasm), no gene assigned.
- H+ [periplasm] + Guanine [periplasm] -> H+ [cytoplasm] + Guanine [cytoplasm]. Guanine transport in via proton symport (periplasm), encoded by G_CUR79228__46__1.
- Guanine [periplasm] <-> Guanine [cytoplasm]. Guanine transport via diffusion (periplasm), encoded by G_CUR80823__46__1.
- Hydrogen sulfide [cytoplasm] -> Hydrogen sulfide [periplasm]. H2s transport (periplasm), spontaneous (no gene).
- H+ [periplasm] + L-Homoserine [cytoplasm] -> H+ [cytoplasm] + L-Homoserine [periplasm]. L-homoserineserine efflux via proton symport, encoded by G_CUR79098__46__1 or G_CUR79101__46__1 or G_CUR78171__46__1 or G_CUR78078__46__1 or G_CUR78017__46__1 or G_CUR76533__46__1 or G_CUR80385__46__1 or G_CUR82204__46__1 or G_CUR82657__46__1 or G_CUR79101__46__1 or G_CUR79042__46__1 or G_CUR79042__46__1.
- Phosphatidylglycerol (dihexadec-9-enoyl, n-C16:1) [cytoplasm] + ATP [cytoplasm] + H2O [cytoplasm] -> H+ [cytoplasm] + ADP [cytoplasm] + Phosphate [cytoplasm] + Phosphatidylglycerol (dihexadec-9-enoyl, n-C16:1) [periplasm]. Phosphatidylglycerol transport via ABC system (n-C16:1, periplasm), encoded by G_CUR73782__46__1.
- ATP [cytoplasm] + H2O [cytoplasm] + Phosphatidylglycerophosphate (didodecanoyl, n-C12:0) [cytoplasm] -> H+ [cytoplasm] + ADP [cytoplasm] + Phosphate [cytoplasm] + Phosphatidylglycerophosphate (didodecanoyl, n-C12:0) [periplasm]. Phosphatidylglycerophosphate transport via ABC system (n-C12:0, periplasm), encoded by G_CUR73782__46__1.
- ATP [cytoplasm] + Phosphatidylglycerophosphate (dihexadec-9-enoyl, n-C16:1) [cytoplasm] + H2O [cytoplasm] -> H+ [cytoplasm] + ADP [cytoplasm] + Phosphate [cytoplasm] + Phosphatidylglycerophosphate (dihexadec-9-enoyl, n-C16:1) [periplasm]. Phosphatidylglycerophosphate transport via ABC system (n-C16:1, periplasm), encoded by G_CUR73782__46__1.
- ATP [cytoplasm] + H2O [cytoplasm] + Phosphatidylglycerophosphate (dioctadec-11-enoyl, n-C18:1) [cytoplasm] -> H+ [cytoplasm] + ADP [cytoplasm] + Phosphate [cytoplasm] + Phosphatidylglycerophosphate (dioctadec-11-enoyl, n-C18:1) [periplasm]. Phosphatidylglycerophosphate transport via ABC system (n-C18:1, periplasm), encoded by G_CUR73782__46__1.
- ATP [cytoplasm] + H2O [cytoplasm] + 1,2-didodecanoyl-sn-glycerol 3-phosphate [cytoplasm] -> H+ [cytoplasm] + ADP [cytoplasm] + Phosphate [cytoplasm] + 1,2-didodecanoyl-sn-glycerol 3-phosphate [periplasm]. Phosphatidate transport via ABC system (n-C12:0, periplasm), encoded by G_CUR73782__46__1.
- 1,2-dihexadecanoyl-sn-glycerol 3-phosphate [cytoplasm] + ATP [cytoplasm] + H2O [cytoplasm] -> H+ [cytoplasm] + ADP [cytoplasm] + Phosphate [cytoplasm] + 1,2-dihexadecanoyl-sn-glycerol 3-phosphate [periplasm]. Phosphatidate transport via ABC system (n-C16:0, periplasm), encoded by G_CUR73782__46__1.
- H+ [periplasm] + Hexanoate (n-C6:0) [periplasm] <-> H+ [cytoplasm] + Hexanoate (n-C6:0) [cytoplasm]. Hexanoate transport via proton symport, reversible (periplasm), encoded by G_CUR79146__46__1.
- Sn-Glycero-3-phosphoethanolamine [periplasm] + ATP [cytoplasm] + H2O [cytoplasm] -> H+ [cytoplasm] + ADP [cytoplasm] + Phosphate [cytoplasm] + Sn-Glycero-3-phosphoethanolamine [cytoplasm]. Sn-glycerol-3-phosphoethanolamine transport via ABC system (periplasm), encoded by (G_CUR78051__46__1 or G_CUR80935__46__1) and (G_CUR78049__46__1 or G_CUR80932__46__1) and G_CUR80933__46__1 and G_CUR80934__46__1.
- ATP [cytoplasm] + Sn-Glycero-3-phosphocholine [periplasm] + H2O [cytoplasm] -> H+ [cytoplasm] + Sn-Glycero-3-phosphocholine [cytoplasm] + ADP [cytoplasm] + Phosphate [cytoplasm]. Sn-glycerol-3-phosphocholine transport via ABC system (periplasm), encoded by (G_CUR78051__46__1 or G_CUR80935__46__1) and (G_CUR78049__46__1 or G_CUR80932__46__1) and G_CUR80933__46__1 and G_CUR80934__46__1.
- 1,2-dioctadec-11-enoyl-sn-glycerol 3-phosphate [cytoplasm] + ATP [cytoplasm] + H2O [cytoplasm] -> H+ [cytoplasm] + ADP [cytoplasm] + Phosphate [cytoplasm] + 1,2-dioctadec-11-enoyl-sn-glycerol 3-phosphate [periplasm]. Phosphatidate transport via ABC system (n-C18:1, periplasm), encoded by G_CUR73782__46__1.
- ATP [cytoplasm] + Phosphatidylglycerol (dihexadecanoyl, n-C16:0) [cytoplasm] + H2O [cytoplasm] -> H+ [cytoplasm] + ADP [cytoplasm] + Phosphate [cytoplasm] + Phosphatidylglycerol (dihexadecanoyl, n-C16:0) [periplasm]. Phosphatidylglycerol transport via ABC system (n-C16:0, periplasm), encoded by G_CUR73782__46__1.
- ATP [cytoplasm] + Phosphatidylglycerophosphate (ditetradecanoyl, n-C14:0) [cytoplasm] + H2O [cytoplasm] -> H+ [cytoplasm] + ADP [cytoplasm] + Phosphate [cytoplasm] + Phosphatidylglycerophosphate (ditetradecanoyl, n-C14:0) [periplasm]. Phosphatidylglycerophosphate transport via ABC system (n-C14:0, periplasm), encoded by G_CUR73782__46__1.
- Hydrogen [periplasm] <-> Hydrogen [cytoplasm]. Hydrogen transport diffusion (periplasm), spontaneous (no gene).
- ATP [cytoplasm] + H2O [cytoplasm] + KDO(2)-lipid IV(A) [cytoplasm] -> H+ [cytoplasm] + ADP [cytoplasm] + Phosphate [cytoplasm] + KDO(2)-lipid IV(A) [periplasm]. KDO(2)-lipid IV A transport via ABC system (periplasm), encoded by G_CUR73782__46__1.
- ATP [cytoplasm] + Phosphatidylethanolamine (ditetradec-7-enoyl, n-C14:1) [cytoplasm] + H2O [cytoplasm] -> H+ [cytoplasm] + ADP [cytoplasm] + Phosphate [cytoplasm] + Phosphatidylethanolamine (ditetradec-7-enoyl, n-C14:1) [periplasm]. Phosphatidylethanolamine transport via ABC system (n-C14:1, periplasm), encoded by G_CUR73782__46__1.
- ATP [cytoplasm] + Phosphatidylethanolamine (dihexadecanoyl, n-C16:0) [cytoplasm] + H2O [cytoplasm] -> H+ [cytoplasm] + ADP [cytoplasm] + Phosphate [cytoplasm] + Phosphatidylethanolamine (dihexadecanoyl, n-C16:0) [periplasm]. Phosphatidylethanolamine transport via ABC system (n-C16:0, periplasm), encoded by G_CUR73782__46__1.
- ATP [cytoplasm] + H2O [cytoplasm] + Phosphatidylethanolamine (dihexadec-9enoyl, n-C16:1) [cytoplasm] -> H+ [cytoplasm] + ADP [cytoplasm] + Phosphate [cytoplasm] + Phosphatidylethanolamine (dihexadec-9enoyl, n-C16:1) [periplasm]. Phosphatidylethanolamine transport via ABC system (n-C16:1, periplasm), encoded by G_CUR73782__46__1.
- ATP [cytoplasm] + H2O [cytoplasm] + Phosphatidylglycerol (ditetradecanoyl, n-C14:0) [cytoplasm] -> H+ [cytoplasm] + ADP [cytoplasm] + Phosphate [cytoplasm] + Phosphatidylglycerol (ditetradecanoyl, n-C14:0) [periplasm]. Phosphatidylglycerol transport via ABC system (n-C14:0, periplasm), encoded by G_CUR73782__46__1.
- ATP [cytoplasm] + H2O [cytoplasm] + Phosphatidylglycerol (ditetradec-7-enoyl, n-C14:1) [cytoplasm] -> H+ [cytoplasm] + Phosphatidylglycerol (ditetradec-7-enoyl, n-C14:1) [periplasm] + ADP [cytoplasm] + Phosphate [cytoplasm]. Phosphatidylglycerol transport via ABC system (n-C14:1, periplasm), encoded by G_CUR73782__46__1.
- ATP [cytoplasm] + Phosphatidylglycerol (dioctadecanoyl, n-C18:0) [cytoplasm] + H2O [cytoplasm] -> H+ [cytoplasm] + ADP [cytoplasm] + Phosphate [cytoplasm] + Phosphatidylglycerol (dioctadecanoyl, n-C18:0) [periplasm]. Phosphatidylglycerol transport via ABC system (n-C18:0, periplasm), encoded by G_CUR73782__46__1.
- ATP [cytoplasm] + H2O [cytoplasm] + Phosphatidylglycerol (dioctadec-11-enoyl, n-C18:1) [cytoplasm] -> H+ [cytoplasm] + ADP [cytoplasm] + Phosphate [cytoplasm] + Phosphatidylglycerol (dioctadec-11-enoyl, n-C18:1) [periplasm]. Phosphatidylglycerol transport via ABC system (n-C18:1, periplasm), encoded by G_CUR73782__46__1.
- Phosphatidylglycerophosphate (ditetradec-7-enoyl, n-C14:1) [cytoplasm] + ATP [cytoplasm] + H2O [cytoplasm] -> H+ [cytoplasm] + ADP [cytoplasm] + Phosphate [cytoplasm] + Phosphatidylglycerophosphate (ditetradec-7-enoyl, n-C14:1) [periplasm]. Phosphatidylglycerophosphate transport via ABC system (n-C14:1, periplasm), encoded by G_CUR73782__46__1.
- ATP [cytoplasm] + Phosphatidylglycerophosphate (dihexadecanoyl, n-C16:0) [cytoplasm] + H2O [cytoplasm] -> H+ [cytoplasm] + Phosphatidylglycerophosphate (dihexadecanoyl, n-C16:0) [periplasm] + ADP [cytoplasm] + Phosphate [cytoplasm]. Phosphatidylglycerophosphate transport via ABC system (n-C16:0, periplasm), encoded by G_CUR73782__46__1.
- ATP [cytoplasm] + H2O [cytoplasm] + Phosphatidylglycerophosphate (dioctadecanoyl, n-C18:0) [cytoplasm] -> H+ [cytoplasm] + ADP [cytoplasm] + Phosphate [cytoplasm] + Phosphatidylglycerophosphate (dioctadecanoyl, n-C18:0) [periplasm]. Phosphatidylglycerophosphate transport via ABC system (n-C18:0, periplasm), encoded by G_CUR79518__46__1.
- 1,2-ditetradecanoyl-sn-glycerol 3-phosphate [cytoplasm] + ATP [cytoplasm] + H2O [cytoplasm] -> H+ [cytoplasm] + ADP [cytoplasm] + Phosphate [cytoplasm] + 1,2-ditetradecanoyl-sn-glycerol 3-phosphate [periplasm]. Phosphatidate transport via ABC system (n-C14:0, periplasm), encoded by G_CUR73782__46__1.
- Phosphatidylglycerol (didodecanoyl, n-C12:0) [cytoplasm] + ATP [cytoplasm] + H2O [cytoplasm] -> H+ [cytoplasm] + ADP [cytoplasm] + Phosphate [cytoplasm] + Phosphatidylglycerol (didodecanoyl, n-C12:0) [periplasm]. Phosphatidylglycerol transport via ABC system (n-C12:0, periplasm), encoded by G_CUR73782__46__1.
- ATP [cytoplasm] + H2O [cytoplasm] + Phosphatidylethanolamine (ditetradecanoyl, n-C14:0) [cytoplasm] -> H+ [cytoplasm] + Phosphatidylethanolamine (ditetradecanoyl, n-C14:0) [periplasm] + ADP [cytoplasm] + Phosphate [cytoplasm]. Phosphatidylethanolamine transport via ABC system (n-C14:0, periplasm), encoded by G_CUR73782__46__1.
- 1,2-ditetradec-7-enoyl-sn-glycerol 3-phosphate [cytoplasm] + ATP [cytoplasm] + H2O [cytoplasm] -> H+ [cytoplasm] + ADP [cytoplasm] + Phosphate [cytoplasm] + 1,2-ditetradec-7-enoyl-sn-glycerol 3-phosphate [periplasm]. Phosphatidate transport via ABC system (n-C14:1, periplasm), encoded by G_CUR73782__46__1.
- ATP [cytoplasm] + 1,2-dihexadec-9-enoyl-sn-glycerol 3-phosphate [cytoplasm] + H2O [cytoplasm] -> H+ [cytoplasm] + ADP [cytoplasm] + Phosphate [cytoplasm] + 1,2-dihexadec-9-enoyl-sn-glycerol 3-phosphate [periplasm]. Phosphatidate transport via ABC system (n-C16:1, periplasm), encoded by G_CUR73782__46__1.
- ATP [cytoplasm] + H2O [cytoplasm] + 1,2-dioctadecanoyl-sn-glycerol 3-phosphate [cytoplasm] -> H+ [cytoplasm] + ADP [cytoplasm] + Phosphate [cytoplasm] + 1,2-dioctadecanoyl-sn-glycerol 3-phosphate [periplasm]. Phosphatidate transport via ABC system (n-C18:0, periplasm), encoded by G_CUR73782__46__1.
- ATP [cytoplasm] + Phosphatidylethanolamine (didodecanoyl, n-C12:0) [cytoplasm] + H2O [cytoplasm] -> H+ [cytoplasm] + Phosphatidylethanolamine (didodecanoyl, n-C12:0) [periplasm] + ADP [cytoplasm] + Phosphate [cytoplasm]. Phosphatidylethanolamine transport via ABC system (n-C12:0, periplasm), encoded by G_CUR73782__46__1.
- ATP [cytoplasm] + H2O [cytoplasm] + Phosphatidylethanolamine (dioctadecanoyl, n-C18:0) [cytoplasm] -> H+ [cytoplasm] + ADP [cytoplasm] + Phosphate [cytoplasm] + Phosphatidylethanolamine (dioctadecanoyl, n-C18:0) [periplasm]. Phosphatidylethanolamine transport via ABC system (n-C18:0, periplasm), encoded by G_CUR73782__46__1.
- ATP [cytoplasm] + Phosphatidylethanolamine (dioctadec-11-enoyl, n-C18:1) [cytoplasm] + H2O [cytoplasm] -> H+ [cytoplasm] + ADP [cytoplasm] + Phosphate [cytoplasm] + Phosphatidylethanolamine (dioctadec-11-enoyl, n-C18:1) [periplasm]. Phosphatidylethanolamine transport via ABC system (n-C18:1, periplasm), encoded by G_CUR73782__46__1.
- Fused thiol:disulfide interchange protein (reduced) [cytoplasm] + Periplasmic disulfide isomerase/thiol-disulphide oxidase (oxidized) [periplasm] -> Fused thiol:disulfide interchange protein (oxidized) [cytoplasm] + Periplasmic disulfide isomerase/thiol-disulphide oxidase (reduced) [periplasm]. Thiol:disulfide reductase (DsbG), encoded by G_CUR79589__46__1 or G_CUR78651__46__1.
- Sodium [periplasm] + L-Alanine [periplasm] -> L-Alanine [cytoplasm] + Sodium [cytoplasm]. L-alanine transport in via sodium symport (periplasm), no gene assigned.
- Methanol [periplasm] <-> Methanol [cytoplasm]. Methanol reversible transport via diffusion (periplasm), spontaneous (no gene).
- Ethanol [periplasm] <-> Ethanol [cytoplasm]. Ethanol reversible transport via diffusion (periplasm), spontaneous (no gene).
- Dimethyl sulfoxide [periplasm] <-> Dimethyl sulfoxide [cytoplasm]. Dimethyl sulfoxide transport via diffusion (periplasm), spontaneous (no gene).
- Pyridoxal [periplasm] -> Pyridoxal [cytoplasm]. Pyridoxal import, no gene assigned.
- Sodium [periplasm] + 2,3-Dioxo-L-gulonate [periplasm] -> 2,3-Dioxo-L-gulonate [cytoplasm] + Sodium [cytoplasm]. Na+/ 2,3-Dioxo-L-gulonate symport (periplasm), encoded by G_CUR80253__46__1 and G_CUR80252__46__1.
- L-Tryptophan [cytoplasm] -> L-Tryptophan [periplasm]. L-tryptophan transport out (periplasm), encoded by G_CUR74089__46__1.
- L-Tyrosine [cytoplasm] -> L-Tyrosine [periplasm]. L-tyrosine transport out (periplasm), encoded by G_CUR74089__46__1.
- L-Phenylalanine [cytoplasm] -> L-Phenylalanine [periplasm]. L-phenylalanine transport out (periplasm), encoded by G_CUR74089__46__1.
- Quinate [periplasm] <-> Quinate [cytoplasm]. Quinate transport (periplasm), no gene assigned.
- L Cystine [cytoplasm] -> L Cystine [periplasm]. Cystine efflux transport, encoded by G_CUR74904__46__1.
- H+ [periplasm] + 4-Hydroxybenzoate [cytoplasm] -> H+ [cytoplasm] + 4-Hydroxybenzoate [periplasm]. 4-hydroxybenzoate transport out via antiporter, encoded by G_CUR81360__46__1.
- H+ [periplasm] + L-Isoleucine [periplasm] -> H+ [cytoplasm] + L-Isoleucine [cytoplasm]. L-isoleucine reversible transport via proton symport (periplasm), no gene assigned.
- H+ [periplasm] + 1-O-methyl-Beta-D-glucuronate [periplasm] -> 1-O-methyl-Beta-D-glucuronate [cytoplasm] + H+ [cytoplasm]. 1-O-methyl-Beta-D-glucuronate transport via proton symport (periplasm), no gene assigned.
- Cu+ [cytoplasm] -> Cu+ [periplasm]. Copper transport out via permease (no H+), encoded by G_CUR80549__46__1 or G_CUR80112__46__1 or G_CUR77954__46__1 or G_CUR80112__46__1 or G_CUR82536__46__1 or G_CUR82328__46__1 or G_CUR82328__46__1.
- H+ [periplasm] + Urate [periplasm] -> H+ [cytoplasm] + Urate [cytoplasm]. Uric acid transporter, encoded by G_CUR80056__46__1 or G_CUR79228__46__1.
- L-Valine [periplasm] + H+ [periplasm] -> H+ [cytoplasm] + L-Valine [cytoplasm]. L-valine reversible transport via proton symport (periplasm), no gene assigned.
- (S)-Propane-1,2-diol [periplasm] <-> (S)-Propane-1,2-diol [cytoplasm]. (S)-Propane-1,2-diol facilitated transport (periplasm), no gene assigned.
- Fumarate [periplasm] + 3 H+ [periplasm] -> 3 H+ [cytoplasm] + Fumarate [cytoplasm]. Fumarate transport via proton symport (3 H) (periplasm), no gene assigned.
- H+ [periplasm] + Xanthosine [periplasm] <-> H+ [cytoplasm] + Xanthosine [cytoplasm]. Xanthosine transport via proton symport (periplasm), encoded by G_CUR78279__46__1.
- Phosphoenolpyruvate [cytoplasm] + L-Ascorbate [periplasm] -> L-ascorbate-6-phosphate [cytoplasm] + Pyruvate [cytoplasm]. L-ascorbate transport via PEP:Pyr PTS (periplasm), encoded by G_CUR80276__46__1.
- Phosphoenolpyruvate [cytoplasm] + 2(alpha-D-Mannosyl)-D-glycerate [periplasm] -> 2(alpha-D-Mannosyl-6-phosphate)-D-glycerate [cytoplasm] + Pyruvate [cytoplasm]. 2-O-alpha-mannosyl-D-glycerate transport via PEP:Pyr PTS (periplasm), encoded by G_CUR79003__46__1 and G_CUR80276__46__1.
- Phosphoenolpyruvate [cytoplasm] + D-Mannitol [periplasm] -> D-Mannitol 1-phosphate [cytoplasm] + Pyruvate [cytoplasm]. Mannitol transport via PEP:Pyr PTS (periplasm), encoded by G_CUR80276__46__1.
- Phosphoenolpyruvate [cytoplasm] + D-Glucose [periplasm] -> D-Glucose 6-phosphate [cytoplasm] + Pyruvate [cytoplasm]. D-glucose transport via PEP:Pyr PTS (periplasm), encoded by G_CUR80276__46__1.
- Phosphoenolpyruvate [cytoplasm] + N-Acetylmuramate [periplasm] -> N-acetylmuramate 6-phosphate [cytoplasm] + Pyruvate [cytoplasm]. N-acetylmuramate transport via PEP:Pyr PTS (periplasm), encoded by G_CUR80276__46__1.
- D-Mannose [periplasm] + Phosphoenolpyruvate [cytoplasm] -> D-Mannose 6-phosphate [cytoplasm] + Pyruvate [cytoplasm]. D-mannose transport via PEP:Pyr PTS (periplasm), encoded by G_CUR80276__46__1.
- Maltose [periplasm] + Phosphoenolpyruvate [cytoplasm] -> Maltose 6'-phosphate [cytoplasm] + Pyruvate [cytoplasm]. Maltose transport via PEP:Pyr PTS (periplasm), encoded by G_CUR80276__46__1.
- Phosphoenolpyruvate [cytoplasm] + D-Fructose [periplasm] -> D-Fructose 6-phosphate [cytoplasm] + Pyruvate [cytoplasm]. Fructose transport via PEP:Pyr PTS (f6p generating) (periplasm), encoded by G_CUR80276__46__1.
- Phosphoenolpyruvate [cytoplasm] + D-Glucosamine [periplasm] -> D-Glucosamine 6-phosphate [cytoplasm] + Pyruvate [cytoplasm]. D-glucosamine transport via PEP:Pyr PTS (periplasm), encoded by G_CUR80276__46__1.
- Phosphoenolpyruvate [cytoplasm] + 2 Deoxy D glucose [periplasm] -> 2 Deoxy D glucose 6 phosphate [cytoplasm] + Pyruvate [cytoplasm]. 2-Deoxy-D-glucose transport via PEP:Pyr PTS (periplasm), encoded by G_CUR80276__46__1.
- Phosphoenolpyruvate [cytoplasm] + Arbutin [periplasm] -> Arbutin 6-phosphate [cytoplasm] + Pyruvate [cytoplasm]. Arbutin transport via PEP:Pyr PTS (periplasm), encoded by G_CUR80276__46__1.
- 1,4-alpha-D-glucan [periplasm] + ATP [cytoplasm] + H2O [cytoplasm] -> H+ [cytoplasm] + ADP [cytoplasm] + Phosphate [cytoplasm] + 1,4-alpha-D-glucan [cytoplasm]. 1,4-alpha-D-glucan transport via ABC system (periplasm), encoded by G_CUR80932__46__1 and G_CUR80934__46__1.
- ATP [cytoplasm] + H2O [cytoplasm] + Glycerol 3-phosphate [periplasm] -> H+ [cytoplasm] + Glycerol 3-phosphate [cytoplasm] + ADP [cytoplasm] + Phosphate [cytoplasm]. Sn-Glycerol 3-phosphate transport via ABC system (periplasm) (EC 3.6.3.20), encoded by G_CUR80935__46__1 and G_CUR80932__46__1 and G_CUR80933__46__1 and G_CUR80934__46__1.
- ATP [cytoplasm] + H2O [cytoplasm] + Glycerophosphoglycerol [periplasm] -> Glycerophosphoglycerol [cytoplasm] + H+ [cytoplasm] + ADP [cytoplasm] + Phosphate [cytoplasm]. Sn-glycerol-3-phosphoglycerol transport via ABC system (periplasm), encoded by G_CUR80935__46__1 and G_CUR80932__46__1 and G_CUR80933__46__1 and G_CUR80934__46__1.
- ATP [cytoplasm] + H2O [cytoplasm] + Sn-Glycero-3-phospho-1-inositol [periplasm] -> H+ [cytoplasm] + ADP [cytoplasm] + Phosphate [cytoplasm] + Sn-Glycero-3-phospho-1-inositol [cytoplasm]. Sn-glycerol-3-phosphoethanolamine transport via ABC system (periplasm), encoded by G_CUR80935__46__1 and G_CUR80932__46__1 and G_CUR80933__46__1 and G_CUR80934__46__1.
- ATP [cytoplasm] + H2O [cytoplasm] + Glycerophosphoserine [periplasm] -> Glycerophosphoserine [cytoplasm] + H+ [cytoplasm] + ADP [cytoplasm] + Phosphate [cytoplasm]. Sn-glycerol-3-phosphoserine transport via ABC system (periplasm), encoded by G_CUR80935__46__1 and G_CUR80932__46__1 and G_CUR80933__46__1 and G_CUR80934__46__1.
- ATP [cytoplasm] + Glycerol 2-phosphate [periplasm] + H2O [cytoplasm] -> H+ [cytoplasm] + ADP [cytoplasm] + Phosphate [cytoplasm] + Glycerol 2-phosphate [cytoplasm]. Sn-Glycerol 2-phosphate transport via ABC system (periplasm), encoded by G_CUR80935__46__1 and G_CUR80932__46__1 and G_CUR80933__46__1 and G_CUR80934__46__1.
- Methylphosphonic acid [periplasm] + ATP [cytoplasm] + H2O [cytoplasm] -> H+ [cytoplasm] + Methylphosphonic acid [cytoplasm] + ADP [cytoplasm] + Phosphate [cytoplasm]. Methylpshophonic acid abc transporter, encoded by G_CUR79925__46__1 and G_CUR79923__46__1 and (G_CUR79924__46__1 or G_CUR79924__46__1).
- Fluoride [cytoplasm] -> Fluoride [periplasm]. F- efflux transport, encoded by G_CUR80234__46__1.
- ATP [cytoplasm] + L-Aspartate [periplasm] + H2O [cytoplasm] -> H+ [cytoplasm] + L-Aspartate [cytoplasm] + ADP [cytoplasm] + Phosphate [cytoplasm]. L-aspartate transport via ABC system (periplasm) (EC 3.6.3.21), encoded by (G_CUR78356__46__1 or G_CUR77122__46__1 or G_CUR81386__46__1) and (G_CUR78360__46__1 or G_CUR77127__46__1 or G_CUR81269__46__1 or G_CUR79956__46__1 or G_CUR79226__46__1 or G_CUR79028__46__1) and (G_CUR78358__46__1 or G_CUR77125__46__1 or G_CUR76922__46__1 or G_CUR81141__46__1) and G_CUR78354__46__1.
- L-Aspartate [periplasm] <-> L-Aspartate [cytoplasm]. L-aspartate uptake via facillitated diffusion, encoded by G_CUR82810__46__1.
- ATP [cytoplasm] + H2O [cytoplasm] + L-Glutamate [periplasm] -> H+ [cytoplasm] + ADP [cytoplasm] + Phosphate [cytoplasm] + L-Glutamate [cytoplasm]. L-glutamate transport via ABC system (periplasm) (EC 3.6.3.21), encoded by G_CUR78356__46__1 and G_CUR78360__46__1 and G_CUR78358__46__1 and G_CUR78354__46__1.